Pantoea_agglomerans_299R_SEED_model (roschlec/phdproject): Reactions with no subsystem (part 2 of 4)
Organism: Pantoea agglomerans 299R
507 reactions and 332 genes.

- H+ + Dodecanoyl-ACP + 1-dodecanoyl-sn-glycerol 3-phosphate => ACP + 1,2-didodecanoyl-sn-glycerol 3-phosphate in the cytosol_0. 1-tetradecanoyl-sn-glycerol 3-phosphate O-acyltransferase (n-C12:0) (EC 2.3.1.51), encoded by fig|6666666.267997.peg.228.
- CTP + 1,2-didodecanoyl-sn-glycerol 3-phosphate <=> PPi + H+ + CDP-1,2-didodecanoylglycerol in the cytosol_0. CDP-diacylglycerol synthetase (n-C12:0) (EC 2.7.7.41), encoded by fig|6666666.267997.peg.2561 or fig|6666666.267997.peg.4108.
- L-Serine + CDP-1,2-didodecanoylglycerol => CMP + 2 H+ + phosphatidylserine didodecanoyl in the cytosol_0. Phosphatidylserine syntase (n-C12:0) (EC 2.7.8.8), encoded by fig|6666666.267997.peg.1220.
- 2 H+ + phosphatidylserine didodecanoyl <=> CO2 + phosphatidylethanolamine didodecanoyl in the cytosol_0. Phosphatidylserine decarboxylase (n-C12:0) (EC 4.1.1.65), encoded by fig|6666666.267997.peg.4036.
- H2O + phosphatidylethanolamine didodecanoyl <=> H+ + ddca + 2-Acyl-sn-glycero-3-phosphoethanolamine dodecanoyl in the cytosol_0. Phospholipase A1 (phosphatidylethanolamine, n-C12:0) (periplasm) (EC 3.1.1.32), encoded by fig|6666666.267997.peg.3560.
- H2O + 2-Acyl-sn-glycero-3-phosphoethanolamine dodecanoyl <=> H+ + Glycerophosphoethanolamine + ddca in the cytosol_0. Lysophospholipase L2 (2-acylglycerophosphoethanolamine, n-C12:0) (EC 3.1.1.5), encoded by fig|6666666.267997.peg.3535 or fig|6666666.267997.peg.3567.
- H2O + 1-Acyl-sn-glycero-3-phosphoethanolamine hexadec-9-enoyl <=> H+ + Glycerophosphoethanolamine + hexadecenoate in the cytosol_0. Lysophospholipase L1 (2-acylglycerophosphoethanolamine, n-C16:1) (periplasm) (EC 3.1.1.5), encoded by fig|6666666.267997.peg.3535 or fig|6666666.267997.peg.3567.
- H2O + L-2-Lysophosphatidylethanolamine <=> H+ + Glycerophosphoethanolamine + octadecenoate in the cytosol_0. Lysophospholipase L1 (2-acylglycerophosphoethanolamine, n-C18:1) (periplasm) (EC 3.1.1.5), encoded by fig|6666666.267997.peg.3535 or fig|6666666.267997.peg.3567.
- H2O + 2-Acyl-sn-glycero-3-phosphoethanolamine (n-C16:0) <=> H+ + Palmitate + Glycerophosphoethanolamine in the cytosol_0. Lysophospholipase L2 (2-acylglycerophosphoethanolamine, n-C16:0) (EC 3.1.1.5), encoded by fig|6666666.267997.peg.3535 or fig|6666666.267997.peg.3567.
- H2O + 1,2-dihexadecanoyl-sn-glycerol 3-phosphate <=> H+ + Palmitate + 2-hexadecanoyl-sn-glycerol 3-phosphate in the cytosol_0. Phospholipase A1 (phosphatidate, n-C16:0) (periplasm) (EC 3.1.1.32), encoded by fig|6666666.267997.peg.3560.
- H2O + phosphatidylethanolamine dihexadecanoyl <=> H+ + Palmitate + 1-Acyl-sn-glycero-3-phosphoethanolamine hexadecanoyl in the cytosol_0. Phospholipase A2 (phosphatidylethanolamine, n-C16:0) (periplasm) (EC 3.1.1.4), encoded by fig|6666666.267997.peg.3560.
- H2O + Phosphatidylglycerol dihexadecanoyl <=> H+ + Palmitate + 1-Acyl-sn-glycero-3-phosphoglycerol hexadecanoyl in the cytosol_0. Phospholipase A2 (phosphatidylglycerol, n-C16:0) (periplasm) (EC 3.1.1.4), encoded by fig|6666666.267997.peg.3560.
- H2O + phosphatidylethanolamine dihexadecanoyl <=> H+ + Palmitate + 2-Acyl-sn-glycero-3-phosphoethanolamine (n-C16:0) in the cytosol_0. Phospholipase A1 (phosphatidylethanolamine, n-C16:0) (periplasm) (EC 3.1.1.32), encoded by fig|6666666.267997.peg.3560.
- H2O + 2-hexadecanoyl-sn-glycerol 3-phosphate <=> 2 H+ + Glycerol-3-phosphate + Palmitate in the cytosol_0. Lysophospholipase L2 (2-acylglycerophosphotidate, n-C16:0) (EC 3.1.1.5), encoded by fig|6666666.267997.peg.3535 or fig|6666666.267997.peg.3567.
- Glycerol-3-phosphate + CDP-1,2-dihexadecanoylglycerol <=> CMP + Phosphatidylglycerophosphate dihexadecanoyl in the cytosol_0. Phosphatidylglycerol synthase (n-C16:0) (EC 2.7.8.5), encoded by fig|6666666.267997.peg.963.
- H2O + Phosphatidylglycerophosphate dihexadecanoyl => Phosphate + H+ + Phosphatidylglycerol dihexadecanoyl in the cytosol_0. phosphatidylglycerol phosphate phosphatase (n-C16:0) (EC 3.1.3.27), encoded by fig|6666666.267997.peg.2494 or fig|6666666.267997.peg.3234.
- H2O + Phosphatidylglycerol dihexadecanoyl <=> H+ + Palmitate + 2-Acyl-sn-glycero-3-phosphoglycerol hexadecanoyl in the cytosol_0. Phospholipase A1 (phosphatidylglycerol, n-C16:0) (periplasm) (EC 3.1.1.32), encoded by fig|6666666.267997.peg.3560.
- H2O + 1-Acyl-sn-glycero-3-phosphoglycerol hexadecanoyl <=> H+ + Palmitate + Glycerophosphoglycerol in the cytosol_0. Lysophospholipase L1 (2-acylglycerophosphoglycerol, n-C16:0) (periplasm) (EC 3.1.1.5), encoded by fig|6666666.267997.peg.3535 or fig|6666666.267997.peg.3567.
- H2O + 1,2-dihexadecanoyl-sn-glycerol 3-phosphate <=> H+ + Palmitate + 1-hexadecanoyl-sn-glycerol 3-phosphate in the cytosol_0. Phospholipase A2 (phosphatidate, n-C16:0) (periplasm) (EC 3.1.1.4), encoded by fig|6666666.267997.peg.3560.
- H2O + 2-Acyl-sn-glycero-3-phosphoglycerol hexadecanoyl <=> H+ + Palmitate + Glycerophosphoglycerol in the cytosol_0. Lysophospholipase L2 (2-acylglycerophosphoglycerol, n-C16:0) (EC 3.1.1.5), encoded by fig|6666666.267997.peg.3535 or fig|6666666.267997.peg.3567.
- H2O + 1-Acyl-sn-glycero-3-phosphoethanolamine hexadecanoyl <=> H+ + Palmitate + Glycerophosphoethanolamine in the cytosol_0. Lysophospholipase L1 (2-acylglycerophosphoethanolamine, n-C16:0) (periplasm) (EC 3.1.1.5), encoded by fig|6666666.267997.peg.3535 or fig|6666666.267997.peg.3567.
- H2O + 2-Acyl-sn-glycero-3-phosphoethanolamine octadec-11-enoyl <=> H+ + Glycerophosphoethanolamine + octadecenoate in the cytosol_0. Lysophospholipase L2 (2-acylglycerophosphoethanolamine, n-C18:1) (EC 3.1.1.5), encoded by fig|6666666.267997.peg.3535 or fig|6666666.267997.peg.3567.
- H2O + 2-Acyl-sn-glycero-3-phosphoethanolamine tetradecanoyl <=> H+ + Glycerophosphoethanolamine + Myristic acid in the cytosol_0. Lysophospholipase L2 (2-acylglycerophosphoethanolamine, n-C14:0) (EC 3.1.1.5), encoded by fig|6666666.267997.peg.3535 or fig|6666666.267997.peg.3567.
- H2O + 2-Acyl-sn-glycero-3-phosphoethanolamine (n-C18:0) <=> H+ + Glycerophosphoethanolamine + ocdca in the cytosol_0. Lysophospholipase L2 (2-acylglycerophosphoethanolamine, n-C18:0) (EC 3.1.1.5), encoded by fig|6666666.267997.peg.3535 or fig|6666666.267997.peg.3567.
- H2O + 1-Acyl-sn-glycero-3-phosphoethanolamine tetradecanoyl <=> H+ + Glycerophosphoethanolamine + Myristic acid in the cytosol_0. Lysophospholipase L1 (2-acylglycerophosphoethanolamine, n-C14:0) (periplasm) (EC 3.1.1.5), encoded by fig|6666666.267997.peg.3535 or fig|6666666.267997.peg.3567.
- H2O + 1-Acyl-sn-glycero-3-phosphoethanolamine dodecanoyl <=> H+ + Glycerophosphoethanolamine + ddca in the cytosol_0. Lysophospholipase L1 (2-acylglycerophosphoethanolamine, n-C12:0) (periplasm) (EC 3.1.1.5), encoded by fig|6666666.267997.peg.3535 or fig|6666666.267997.peg.3567.
- H2O + 1-Acyl-sn-glycero-3-phosphoethanolamine tetradec-7-enoyl <=> H+ + Glycerophosphoethanolamine + tetradecenoate in the cytosol_0. Lysophospholipase L1 (2-acylglycerophosphoethanolamine, n-C14:1) (periplasm) (EC 3.1.1.5), encoded by fig|6666666.267997.peg.3535 or fig|6666666.267997.peg.3567.
- H2O + 2-Acyl-sn-glycero-3-phosphoethanolamine hexadec-9-enoyl <=> H+ + Glycerophosphoethanolamine + hexadecenoate in the cytosol_0. Lysophospholipase L2 (2-acylglycerophosphoethanolamine, n-C16:1) (EC 3.1.1.5), encoded by fig|6666666.267997.peg.3535 or fig|6666666.267997.peg.3567.
- H2O + 1-Acyl-sn-glycero-3-phosphoglycerol hexadec-9-enoyl <=> H+ + Glycerophosphoglycerol + hexadecenoate in the cytosol_0. Lysophospholipase L1 (2-acylglycerophosphoglycerol, n-C16:1) (periplasm) (EC 3.1.1.5), encoded by fig|6666666.267997.peg.3535 or fig|6666666.267997.peg.3567.
- H2O + Glycerophosphoglycerol => H+ + Glycerol-3-phosphate + Glycerol in the cytosol_0. Glycerophosphodiester phosphodiesterase (Glycerophosphoglycerol) (EC 3.1.4.46), encoded by fig|6666666.267997.peg.2286 or fig|6666666.267997.peg.2804 or fig|6666666.267997.peg.2354.
- Glycerol-3-phosphate + CDP-1,2-dioctadec-11-enoylglycerol <=> CMP + Phosphatidylglycerophosphate dioctadec-11-enoyl in the cytosol_0. Phosphatidylglycerol synthase (n-C18:1) (EC 2.7.8.5), encoded by fig|6666666.267997.peg.963.
- H2O + Phosphatidylglycerophosphate dioctadec-11-enoyl => Phosphate + H+ + Phosphatidylglycerol dioctadec-11-enoyl in the cytosol_0. phosphatidylglycerol phosphate phosphatase (n-C18:1) (EC 3.1.3.27), encoded by fig|6666666.267997.peg.2494 or fig|6666666.267997.peg.3234.
- H2O + Phosphatidylglycerol dioctadec-11-enoyl <=> H+ + octadecenoate + 2-Acyl-sn-glycero-3-phosphoglycerol octadec-11-enoyl in the cytosol_0. Phospholipase A1 (phosphatidylglycerol, n-C18:1) (periplasm) (EC 3.1.1.32), encoded by fig|6666666.267997.peg.3560.
- H2O + 1,2-dioctadec-11-enoyl-sn-glycerol 3-phosphate <=> H+ + octadecenoate + 2-octadec-11-enoyl-sn-glycerol 3-phosphate in the cytosol_0. Phospholipase A1 (phosphatidate, n-C18:1) (periplasm) (EC 3.1.1.32), encoded by fig|6666666.267997.peg.3560.
- H2O + Phosphatidylglycerol dioctadec-11-enoyl <=> H+ + octadecenoate + 1-Acyl-sn-glycero-3-phosphoglycerol octadec-11-enoyl in the cytosol_0. Phospholipase A2 (phosphatidylglycerol, n-C18:1) (periplasm) (EC 3.1.1.4), encoded by fig|6666666.267997.peg.3560.
- H2O + 2-Acyl-sn-glycero-3-phosphoglycerol octadec-11-enoyl <=> H+ + Glycerophosphoglycerol + octadecenoate in the cytosol_0. Lysophospholipase L2 (2-acylglycerophosphoglycerol, n-C18:1) (EC 3.1.1.5), encoded by fig|6666666.267997.peg.3535 or fig|6666666.267997.peg.3567.
- H2O + 2-Acyl-sn-glycero-3-phosphoglycerol dodecanoyl <=> H+ + ddca + Glycerophosphoglycerol in the cytosol_0. Lysophospholipase L2 (2-acylglycerophosphoglycerol, n-C12:0) (EC 3.1.1.5), encoded by fig|6666666.267997.peg.3535 or fig|6666666.267997.peg.3567.
- H2O + Phosphatidylglycerol didodecanoyl <=> H+ + ddca + 1-Acyl-sn-glycero-3-phosphoglycerol dodecanoyl in the cytosol_0. Phospholipase A2 (phosphatidylglycerol, n-C12:0) (periplasm) (EC 3.1.1.4), encoded by fig|6666666.267997.peg.3560.
- H2O + 1,2-didodecanoyl-sn-glycerol 3-phosphate <=> H+ + ddca + 2-dodecanoyl-sn-glycerol 3-phosphate in the cytosol_0. Phospholipase A1 (phosphatidate, n-C12:0) (periplasm) (EC 3.1.1.32), encoded by fig|6666666.267997.peg.3560.
- H2O + 1,2-didodecanoyl-sn-glycerol 3-phosphate <=> 2 H+ + ddca + 1-dodecanoyl-sn-glycerol 3-phosphate in the cytosol_0. Phospholipase A2 (phosphatidate, n-C12:0) (periplasm) (EC 3.1.1.4), encoded by fig|6666666.267997.peg.3560.
- H2O + 1-Acyl-sn-glycero-3-phosphoglycerol dodecanoyl <=> H+ + ddca + Glycerophosphoglycerol in the cytosol_0. Lysophospholipase L1 (2-acylglycerophosphoglycerol, n-C12:0) (periplasm) (EC 3.1.1.5), encoded by fig|6666666.267997.peg.3535 or fig|6666666.267997.peg.3567.
- H2O + phosphatidylethanolamine didodecanoyl <=> H+ + ddca + 1-Acyl-sn-glycero-3-phosphoethanolamine dodecanoyl in the cytosol_0. Phospholipase A2 (phosphatidylethanolamine, n-C12:0) (periplasm) (EC 3.1.1.4), encoded by fig|6666666.267997.peg.3560.
- H2O + Phosphatidylglycerol didodecanoyl <=> H+ + ddca + 2-Acyl-sn-glycero-3-phosphoglycerol dodecanoyl in the cytosol_0. Phospholipase A1 (phosphatidylglycerol, n-C12:0) (periplasm) (EC 3.1.1.32), encoded by fig|6666666.267997.peg.3560.
- H2O + 1-Acyl-sn-glycero-3-phosphoglycerol octadecanoyl <=> H+ + ocdca + Glycerophosphoglycerol in the cytosol_0. Lysophospholipase L1 (2-acylglycerophosphoglycerol, n-C18:0) (periplasm) (EC 3.1.1.5), encoded by fig|6666666.267997.peg.3535 or fig|6666666.267997.peg.3567.
- H2O + 1-octadecanoyl-sn-glycerol 3-phosphate <=> H+ + Glycerol-3-phosphate + ocdca in the cytosol_0. Lysophospholipase L1 (2-acylglycerophosphotidate, n-C18:0) (periplasm) (EC 3.1.1.5), encoded by fig|6666666.267997.peg.3535 or fig|6666666.267997.peg.3567.
- H2O + 2-hexadec-9-enoyl-sn-glycerol 3-phosphate <=> 2 H+ + Glycerol-3-phosphate + hexadecenoate in the cytosol_0. Lysophospholipase L2 (2-acylglycerophosphotidate, n-C16:1) (EC 3.1.1.5), encoded by fig|6666666.267997.peg.3535 or fig|6666666.267997.peg.3567.
- Glycerol-3-phosphate + Dodecanoyl-ACP => ACP + 1-dodecanoyl-sn-glycerol 3-phosphate in the cytosol_0. glycerol-3-phosphate acyltransferase (C12:0) (EC 2.3.1.15), encoded by fig|6666666.267997.peg.4217 or (fig|6666666.267997.peg.204 and fig|6666666.267997.peg.887).
- Glycerol-3-phosphate + Menaquinone 8 => Glycerone-phosphate + Menaquinol 8 in the cytosol_0. glycerol-3-phosphate dehydrogenase (menaquinone-8) (EC 1.1.99.5), encoded by fig|6666666.267997.peg.2775.
- H+ + (CH3)3NO + Menaquinol 8 <=> H2O + (CH3)3N + Menaquinone 8 in the cytosol_0. Trimethylamine N-oxide reductase (menaquinol 8), encoded by fig|6666666.267997.peg.1702 and unknown genes.
- H+ + (CH3)3NO + 2-Demethylmenaquinol 8 <=> H2O + (CH3)3N + 2-Demethylmenaquinone 8 in the cytosol_0. Trimethylamine N-oxide reductase (demethylmenaquinol 8), encoded by fig|6666666.267997.peg.1702 and unknown genes.
- NADH + H+ + 2-Demethylmenaquinone 8 => NAD + 2-Demethylmenaquinol 8 in the cytosol_0. quinone reductase (EC 1.6.5.2, 1.6.5.3), encoded by fig|6666666.267997.peg.867.
- Fumarate + 2-Demethylmenaquinol 8 <=> Succinate + 2-Demethylmenaquinone 8 in the cytosol_0. fumarate reductase (EC 1.3.99.1), encoded by fig|6666666.267997.peg.2865 or unknown genes and fig|6666666.267997.peg.2867 and fig|6666666.267997.peg.2866 and fig|6666666.267997.peg.1968) or (fig|6666666.267997.peg.2864 and fig|6666666.267997.peg.2865).
- 3 Fumarate + ProtoporphyrinogenIX <=> 3 Succinate + Protoporphyrin in the cytosol_0. protoporphyrinogen oxidase (anaerobic) (EC 1.3.3.4), encoded by fig|6666666.267997.peg.1077.
- Fumarate + Menaquinol 8 <=> Succinate + Menaquinone 8 in the cytosol_0. fumarate reductase (EC 1.3.99.1), encoded by fig|6666666.267997.peg.2865 or (fig|6666666.267997.peg.2866 and fig|6666666.267997.peg.2867 and fig|6666666.267997.peg.1968 and unknown genes or (fig|6666666.267997.peg.2864 and fig|6666666.267997.peg.2865).
- NADH + H+ + Menaquinone 8 => NAD + Menaquinol 8 in the cytosol_0. NADH dehydrogenase (menaquinone-8 & 0 protons) (EC 1.6.5.3), encoded by fig|6666666.267997.peg.867.
- DMSO + Menaquinol 8 <=> H2O + Methyl sulfide + Menaquinone 8 in the cytosol_0. Dimethyl sulfoxide reductase (Menaquinol 8), encoded by unknown genes and fig|6666666.267997.peg.1702.
- DMSO + 2-Demethylmenaquinol 8 <=> H2O + Methyl sulfide + 2-Demethylmenaquinone 8 in the cytosol_0. Dimethyl sulfoxide reductase (Demethylmenaquinol 8), encoded by unknown genes and fig|6666666.267997.peg.1702.
- Glycolate + 2-Demethylmenaquinone 8 => Glyoxalate + 2-Demethylmenaquinol 8 in the cytosol_0. Glycolate oxidase, encoded by unknown genes and fig|6666666.267997.peg.2894.
- H2O + NAD + Glyoxalate <=> NADH + 2 H+ + Oxalate in the cytosol_0. aldehyde dehydrogenase (glyoxylate, NAD), encoded by fig|6666666.267997.peg.2937 or fig|6666666.267997.peg.2407 or fig|6666666.267997.peg.2883.
- Glycolate + Ubiquinone-8 <=> Glyoxalate + Ubiquinol-8 in the cytosol_0. Glycolate oxidase, encoded by unknown gene and fig|6666666.267997.peg.2894 and unknown gene.
- S-Adenosyl-L-methionine + 2-Demethylmenaquinone 8 => Menaquinone 8 + H+ + S-Adenosyl-homocysteine in the cytosol_0. S-adenosylmethione:2-demethylmenaquinone methyltransferase, encoded by unknown gene.
- S-Adenosyl-L-methionine + 2-(3-Carboxy-3-aminopropyl)-L-histidine <=> S-Adenosyl-homocysteine + H+ + 2-[3-Carboxy-3-(methylammonio)propyl]-L-histidine in the cytosol_0. S Adenosyl L methionine 2 3 carboxy 3 aminopropyl L histidine methyltransferase (EC 2.1.1.98), encoded by fig|6666666.267997.peg.264 or fig|6666666.267997.peg.263.
- S-Adenosyl-L-methionine + Phospholipid olefinic fatty acid <=> S-Adenosyl-homocysteine + H+ + Phospholipid methylene fatty acid in the cytosol_0. S Adenosyl L methionine unsaturated phospholipid methyltransferase methenylating (EC 2.1.1.16), encoded by fig|6666666.267997.peg.2036.
- S-Adenosyl-L-methionine + trans-Aconitate <=> S-Adenosyl-homocysteine + (E)-3-(Methoxycarbonyl)pent-2-enedioate in the cytosol_0. S adenosyl L methionine E prop 1 ene 1 2 3 tricarboxylate 2 O methyltransferase (EC 2.1.1.144), encoded by fig|6666666.267997.peg.517.
- H+ + Menaquinone 7 + S-Adenosyl-homocysteine => S-Adenosyl-L-methionine + 2dmmq7 in the cytosol_0. S-adenosylmethione:2-demthylmenaquinone methyltransferase (menaquinone 7), encoded by unknown gene.
- S-Adenosyl-L-methionine + S + Dethiobiotin => L-Methionine + H+ + BIOT + 5'-Deoxyadenosine in the cytosol_0. Biotin synthase (EC 2.8.1.6), encoded by fig|6666666.267997.peg.2169.
- H2O + Biotin amide <=> NH3 + BIOT in the cytosol_0. Biotin-amide amidohydrolase (EC 3.5.1.12), encoded by fig|6666666.267997.peg.1676 or fig|6666666.267997.peg.1796.
- S-Adenosyl-L-methionine + tRNA uridine <=> 2 H+ + 5-Methylthioadenosine + tRNA 3-(3-amino-3-carboxypropyl)-uridine in the cytosol_0. S Adenosyl L methionine tRNA uridine 3 3 amino 3 carboxypropyltransferase (EC 2.5.1.25), encoded by fig|6666666.267997.peg.2497.
- S-Adenosyl-L-methionine + Tetrahydropteroyltri-L-glutamate => S-Adenosyl-homocysteine + H+ + 5-Methyltetrahydropteroyltri-L-glutamate in the cytosol_0. Methyltransferase (EC 2.1.1.-), encoded by fig|6666666.267997.peg.2032.
- 2dmmq7 + PPi + CO2 + NADH + H+ => 1-4-Dihydroxy-2-naphthoate + NAD + all-trans-Heptaprenyl diphosphate in the cytosol_0. 1 4 dihydroxy 2 naphthoate octaprenyltransferase, encoded by unknown gene.
- Isopentenyldiphosphate + all-trans-Heptaprenyl diphosphate => PPi + H+ + Farnesylfarnesylgeraniol in the cytosol_0. rxn12008 (EC 2.5.1.-), encoded by fig|6666666.267997.peg.2497 or fig|6666666.267997.peg.1740.
- L-Malate + Menaquinone 8 => Oxaloacetate + Menaquinol 8 in the cytosol_0. Malate dehydrogenase (menaquinone 8 as acceptor) (EC 1.1.99.16), encoded by fig|6666666.267997.peg.1964 or fig|6666666.267997.peg.2246.
- 1.8225 NADPH + 0.8977 D-Erythrose4-phosphate + 0.5191 Phosphoenolpyruvate + 3.547 NAD + 41.257 H2O + 3.7478 Acetyl-CoA + 41.257 ATP + 2.8328 Pyruvate + 1.496 3-Phosphoglycerate + 1.7867 Oxaloacetate + 0.0709 D-fructose-6-phosphate + 0.8977 ribose-5-phosphate + 0.129 Glyceraldehyde3-phosphate + 1.0789 2-Oxoglutarate + 0.205 D-glucose-6-phosphate => 3.547 NADH + 1.8225 NADP + 41.257 ADP + 3.7478 CoA + 41.257 Phosphate + 46.6265 H+ + Biomass in the cytosol_0. coreBiomass, no gene assigned.
- L-Lactate + Menaquinone 8 => Pyruvate + Menaquinol 8 in the cytosol_0. L-Lactate dehydrogenase (menaquinone) (EC 1.1.2.3), encoded by fig|6666666.267997.peg.1024.
- H2O + FAD + H+ + D-Alanine <=> NH3 + Pyruvate + FADH2 in the cytosol_0. D-Amino acid dehydrogenase (EC 1.4.99.1), encoded by fig|6666666.267997.peg.2628 or fig|6666666.267997.peg.2414.
- TPP + ALCTT <=> Pyruvate + 2-Hydroxyethyl-ThPP in the cytosol_0. 2-Acetolactate pyruvate-lyase (carboxylating) (EC 2.2.1.6), encoded by (fig|6666666.267997.peg.3763 and fig|6666666.267997.peg.3764) or fig|6666666.267997.peg.1472.
- 2-Oxobutyrate + 2-Hydroxyethyl-ThPP <=> TPP + 2-Aceto-2-hydroxybutanoate in the cytosol_0. (S)-2-Aceto-2-hydroxybutanoate pyruvate-lyase (carboxylating) (EC 2.2.1.6), encoded by fig|6666666.267997.peg.3763 and fig|6666666.267997.peg.3764.
- Glycolate + Menaquinone 8 => Glyoxalate + Menaquinol 8 in the cytosol_0. Glycolate oxidase, encoded by unknown genes and fig|6666666.267997.peg.2894.
- Glycerol-3-phosphate + CDP-1,2-dioctadecanoylglycerol <=> CMP + Phosphatidylglycerophosphate dioctadecanoyl in the cytosol_0. Phosphatidylglycerol synthase (n-C18:0) (EC 2.7.8.5), encoded by fig|6666666.267997.peg.963.
- H2O + Phosphatidylglycerophosphate dioctadecanoyl => Phosphate + H+ + Phosphatidylglycerol dioctadecanoyl in the cytosol_0. phosphatidylglycerol phosphate phosphatase (n-C18:0) (EC 3.1.3.27), encoded by fig|6666666.267997.peg.2494 or fig|6666666.267997.peg.3234.
- H2O + Phosphatidylglycerol dioctadecanoyl <=> H+ + ocdca + 1-Acyl-sn-glycero-3-phosphoglycerol octadecanoyl in the cytosol_0. Phospholipase A2 (phosphatidylglycerol, n-C18:0) (periplasm) (EC 3.1.1.4), encoded by fig|6666666.267997.peg.3560.
- H2O + 2-Acyl-sn-glycero-3-phosphoglycerol octadecanoyl <=> H+ + ocdca + Glycerophosphoglycerol in the cytosol_0. Lysophospholipase L2 (2-acylglycerophosphoglycerol, n-C18:0) (EC 3.1.1.5), encoded by fig|6666666.267997.peg.3535 or fig|6666666.267997.peg.3567.
- H2O + phosphatidylethanolamine dioctadecanoyl <=> 3 H+ + ocdca + L-2-Lysophosphatidylethanolamine in the cytosol_0. Phospholipase A2 (phosphatidylethanolamine, n-C18:0) (periplasm) (EC 3.1.1.4), encoded by fig|6666666.267997.peg.3560.
- H2O + Phosphatidylglycerol dioctadecanoyl <=> H+ + ocdca + 2-Acyl-sn-glycero-3-phosphoglycerol octadecanoyl in the cytosol_0. Phospholipase A1 (phosphatidylglycerol, n-C18:0) (periplasm) (EC 3.1.1.32), encoded by fig|6666666.267997.peg.3560.
- H2O + 1,2-dioctadecanoyl-sn-glycerol 3-phosphate <=> 2 H+ + ocdca + 1-octadecanoyl-sn-glycerol 3-phosphate in the cytosol_0. Phospholipase A2 (phosphatidate, n-C18:0) (periplasm) (EC 3.1.1.4), encoded by fig|6666666.267997.peg.3560.
- 2 H+ + Octadecanoyl-ACP + 1-octadecanoyl-sn-glycerol 3-phosphate => ACP + 1,2-dioctadecanoyl-sn-glycerol 3-phosphate in the cytosol_0. 1-octadecanoyl-sn-glycerol 3-phosphate O-acyltransferase (n-C18:0) (EC 2.3.1.51), encoded by fig|6666666.267997.peg.228.
- CTP + 1,2-dioctadecanoyl-sn-glycerol 3-phosphate <=> PPi + H+ + CDP-1,2-dioctadecanoylglycerol in the cytosol_0. CDP-diacylglycerol synthetase (n-C18:0) (EC 2.7.7.41), encoded by fig|6666666.267997.peg.2561 or fig|6666666.267997.peg.4108.
- L-Serine + CDP-1,2-dioctadecanoylglycerol => CMP + 2 H+ + phosphatidylserine dioctadecanoyl in the cytosol_0. Phosphatidylserine syntase (n-C18:0) (EC 2.7.8.8), encoded by fig|6666666.267997.peg.1220.
- 2 H+ + phosphatidylserine dioctadecanoyl <=> CO2 + phosphatidylethanolamine dioctadecanoyl in the cytosol_0. Phosphatidylserine decarboxylase (n-C18:0) (EC 4.1.1.65), encoded by fig|6666666.267997.peg.4036.
- H2O + CDP-1,2-dioctadecanoylglycerol => CMP + H+ + 1,2-dioctadecanoyl-sn-glycerol 3-phosphate in the cytosol_0. CDP-Diacylglycerol pyrophostatase (n-C18:0) (EC 3.6.1.26), encoded by fig|6666666.267997.peg.1631 or fig|6666666.267997.peg.1820.
- ATP + 1,2-Diacyl-sn-glycerol dioctadecanoyl <=> ADP + 1,2-dioctadecanoyl-sn-glycerol 3-phosphate in the cytosol_0. diacylglycerol kinase (n-C18:0) (EC 2.7.1.107), encoded by fig|6666666.267997.peg.4216.
- H2O + phosphatidylethanolamine dioctadec-11-enoyl <=> H+ + L-2-Lysophosphatidylethanolamine + octadecenoate in the cytosol_0. Phospholipase A2 (phosphatidylethanolamine, n-C18:1) (periplasm) (EC 3.1.1.4), encoded by fig|6666666.267997.peg.3560.
- H2O + H+ + L-2-Lysophosphatidylethanolamine => Glycerophosphoethanolamine + ocdca in the cytosol_0. Lysophospholipase L1 (2-acylglycerophosphoethanolamine, n-C18:0) (periplasm) (EC 3.1.1.5), encoded by fig|6666666.267997.peg.3535 or fig|6666666.267997.peg.3567.
- H2O + phosphatidylethanolamine dioctadec-11-enoyl <=> H+ + octadecenoate + 2-Acyl-sn-glycero-3-phosphoethanolamine octadec-11-enoyl in the cytosol_0. Phospholipase A1 (phosphatidylethanolamine, n-C18:1) (periplasm) (EC 3.1.1.32), encoded by fig|6666666.267997.peg.3560.
- H2O + 1,2-dioctadec-11-enoyl-sn-glycerol 3-phosphate <=> H+ + octadecenoate + 1-octadec-11-enoyl-sn-glycerol 3-phosphate in the cytosol_0. Phospholipase A2 (phosphatidate, n-C18:1) (periplasm) (EC 3.1.1.4), encoded by fig|6666666.267997.peg.3560.
- H2O + 1-Acyl-sn-glycero-3-phosphoglycerol octadec-11-enoyl <=> H+ + Glycerophosphoglycerol + octadecenoate in the cytosol_0. Lysophospholipase L1 (2-acylglycerophosphoglycerol, n-C18:1) (periplasm) (EC 3.1.1.5), encoded by fig|6666666.267997.peg.3535 or fig|6666666.267997.peg.3567.
- H2O + 1-Acyl-sn-glycero-3-phosphoglycerol tetradec-7-enoyl <=> H+ + Glycerophosphoglycerol + tetradecenoate in the cytosol_0. Lysophospholipase L1 (2-acylglycerophosphoglycerol, n-C14:1) (periplasm) (EC 3.1.1.5), encoded by fig|6666666.267997.peg.3535 or fig|6666666.267997.peg.3567.
- H2O + 2-Acyl-sn-glycero-3-phosphoglycerol tetradecanoyl <=> H+ + Glycerophosphoglycerol + Myristic acid in the cytosol_0. Lysophospholipase L2 (2-acylglycerophosphoglycerol, n-C14:0) (EC 3.1.1.5), encoded by fig|6666666.267997.peg.3535 or fig|6666666.267997.peg.3567.
- H2O + 1-Acyl-sn-glycero-3-phosphoglycerol tetradecanoyl <=> H+ + Glycerophosphoglycerol + Myristic acid in the cytosol_0. Lysophospholipase L1 (2-acylglycerophosphoglycerol, n-C14:0) (periplasm) (EC 3.1.1.5), encoded by fig|6666666.267997.peg.3535 or fig|6666666.267997.peg.3567.
- H2O + 2-Acyl-sn-glycero-3-phosphoglycerol hexadec-9-enoyl <=> H+ + Glycerophosphoglycerol + hexadecenoate in the cytosol_0. Lysophospholipase L2 (2-acylglycerophosphoglycerol, n-C16:1) (EC 3.1.1.5), encoded by fig|6666666.267997.peg.3535 or fig|6666666.267997.peg.3567.
- H2O + phosphatidylethanolamine dihexadec-9enoyl <=> H+ + hexadecenoate + 2-Acyl-sn-glycero-3-phosphoethanolamine hexadec-9-enoyl in the cytosol_0. Phospholipase A1 (phosphatidylethanolamine, n-C16:1) (periplasm) (EC 3.1.1.32), encoded by fig|6666666.267997.peg.3560.
- H2O + Phosphatidylglycerol dihexadec-9-enoyl <=> H+ + hexadecenoate + 2-Acyl-sn-glycero-3-phosphoglycerol hexadec-9-enoyl in the cytosol_0. Phospholipase A1 (phosphatidylglycerol, n-C16:1) (periplasm) (EC 3.1.1.32), encoded by fig|6666666.267997.peg.3560.
- H2O + phosphatidylethanolamine dihexadec-9enoyl <=> H+ + hexadecenoate + 1-Acyl-sn-glycero-3-phosphoethanolamine hexadec-9-enoyl in the cytosol_0. Phospholipase A2 (phosphatidylethanolamine, n-C16:1) (periplasm) (EC 3.1.1.4), encoded by fig|6666666.267997.peg.3560.
- ATP + CoA + hexadecenoate => PPi + AMP + Hexadecenoyl-CoA in the cytosol_0. fatty-acid--CoA ligase (hexadecenoate), peroxisomal, encoded by fig|6666666.267997.peg.2617.
- H2O + Phosphatidylglycerol dihexadec-9-enoyl <=> H+ + hexadecenoate + 1-Acyl-sn-glycero-3-phosphoglycerol hexadec-9-enoyl in the cytosol_0. Phospholipase A2 (phosphatidylglycerol, n-C16:1) (periplasm) (EC 3.1.1.4), encoded by fig|6666666.267997.peg.3560.
- H2O + 1,2-dihexadec-9-enoyl-sn-glycerol 3-phosphate <=> H+ + hexadecenoate + 1-hexadec-9-enoyl-sn-glycerol 3-phosphate in the cytosol_0. Phospholipase A2 (phosphatidate, n-C16:1) (periplasm) (EC 3.1.1.4), encoded by fig|6666666.267997.peg.3560.
- H2O + 1,2-dihexadec-9-enoyl-sn-glycerol 3-phosphate <=> H+ + hexadecenoate + 2-hexadec-9-enoyl-sn-glycerol 3-phosphate in the cytosol_0. Phospholipase A1 (phosphatidate, n-C16:1) (periplasm) (EC 3.1.1.32), encoded by fig|6666666.267997.peg.3560.
- H2O + 1-hexadec-9-enoyl-sn-glycerol 3-phosphate <=> 2 H+ + Glycerol-3-phosphate + hexadecenoate in the cytosol_0. Lysophospholipase L1 (2-acylglycerophosphotidate, n-C16:1) (periplasm) (EC 3.1.1.5), encoded by fig|6666666.267997.peg.3535 or fig|6666666.267997.peg.3567.
- Glycerol-3-phosphate + Myristoyl-ACP => ACP + 1-tetradecanoyl-sn-glycerol 3-phosphate in the cytosol_0. glycerol-3-phosphate acyltransferase (C14:0) (EC 2.3.1.15), encoded by fig|6666666.267997.peg.4217 or (fig|6666666.267997.peg.887 and fig|6666666.267997.peg.204).
- H+ + Myristoyl-CoA + 1-tetradecanoyl-sn-glycerol 3-phosphate => CoA + 1,2-ditetradecanoyl-sn-glycerol 3-phosphate in the cytosol_0. myristoyl-1-acylglycerol-3-phosphate O-acyltransferase (EC 2.3.1.51), encoded by fig|6666666.267997.peg.228.
- H2O + 1,2-ditetradecanoyl-sn-glycerol 3-phosphate <=> H+ + Myristic acid + 2-tetradecanoyl-sn-glycerol 3-phosphate in the cytosol_0. Phospholipase A1 (phosphatidate, n-C14:0) (periplasm) (EC 3.1.1.32), encoded by fig|6666666.267997.peg.3560.
- H2O + Phosphatidylglycerol ditetradecanoyl <=> H+ + Myristic acid + 1-Acyl-sn-glycero-3-phosphoglycerol tetradecanoyl in the cytosol_0. Phospholipase A2 (phosphatidylglycerol, n-C14:0) (periplasm) (EC 3.1.1.4), encoded by fig|6666666.267997.peg.3560.
- H2O + Phosphatidylglycerol ditetradecanoyl <=> H+ + Myristic acid + 2-Acyl-sn-glycero-3-phosphoglycerol tetradecanoyl in the cytosol_0. Phospholipase A1 (phosphatidylglycerol, n-C14:0) (periplasm) (EC 3.1.1.32), encoded by fig|6666666.267997.peg.3560.
- H2O + 2-tetradecanoyl-sn-glycerol 3-phosphate <=> 2 H+ + Glycerol-3-phosphate + Myristic acid in the cytosol_0. Lysophospholipase L2 (2-acylglycerophosphotidate, n-C14:0) (EC 3.1.1.5), encoded by fig|6666666.267997.peg.3535 or fig|6666666.267997.peg.3567.
- 2 H+ + Glycerol-3-phosphate + Octadecenoyl-ACP => ACP + 1-octadec-11-enoyl-sn-glycerol 3-phosphate in the cytosol_0. glycerol-3-phosphate acyltransferase (C18:1) (EC 2.3.1.15), encoded by fig|6666666.267997.peg.4217 or (fig|6666666.267997.peg.204 and fig|6666666.267997.peg.887).
- H+ + Octadecenoyl-ACP + 1-octadec-11-enoyl-sn-glycerol 3-phosphate => ACP + 1,2-dioctadec-11-enoyl-sn-glycerol 3-phosphate in the cytosol_0. 1-octadec-7-enoyl-sn-glycerol 3-phosphate O-acyltransferase (n-C18:1) (EC 2.3.1.51), encoded by fig|6666666.267997.peg.228.
- ATP + 1,2-Diacyl-sn-glycerol dioctadec-11-enoyl <=> ADP + 1,2-dioctadec-11-enoyl-sn-glycerol 3-phosphate in the cytosol_0. diacylglycerol kinase (n-C18:1) (EC 2.7.1.107), encoded by fig|6666666.267997.peg.4216.
- CTP + 1,2-dioctadec-11-enoyl-sn-glycerol 3-phosphate <=> PPi + H+ + CDP-1,2-dioctadec-11-enoylglycerol in the cytosol_0. CDP-diacylglycerol synthetase (n-C18:1) (EC 2.7.7.41), encoded by fig|6666666.267997.peg.2561 or fig|6666666.267997.peg.4108.
- H2O + CDP-1,2-dioctadec-11-enoylglycerol => CMP + H+ + 1,2-dioctadec-11-enoyl-sn-glycerol 3-phosphate in the cytosol_0. CDP-Diacylglycerol pyrophostatase (n-C18:1) (EC 3.6.1.26), encoded by fig|6666666.267997.peg.1631 or fig|6666666.267997.peg.1820.
- L-Serine + CDP-1,2-dioctadec-11-enoylglycerol => CMP + 2 H+ + phosphatidylserine dioctadec-11-enoyl in the cytosol_0. Phosphatidylserine syntase (n-C18:1) (EC 2.7.8.8), encoded by fig|6666666.267997.peg.1220.
- 2 H+ + phosphatidylserine dioctadec-11-enoyl <=> CO2 + phosphatidylethanolamine dioctadec-11-enoyl in the cytosol_0. Phosphatidylserine decarboxylase (n-C18:1) (EC 4.1.1.65), encoded by fig|6666666.267997.peg.4036.
- Glycerol-3-phosphate + CDP-1,2-ditetradec-7-enoylglycerol <=> CMP + Phosphatidylglycerophosphate ditetradec-7-enoyl in the cytosol_0. Phosphatidylglycerol synthase (n-C14:1) (EC 2.7.8.5), encoded by fig|6666666.267997.peg.963.
- H2O + Phosphatidylglycerophosphate ditetradec-7-enoyl => Phosphate + H+ + Phosphatidylglycerol ditetradec-7-enoyl in the cytosol_0. phosphatidylglycerol phosphate phosphatase (n-C14:1) (EC 3.1.3.27), encoded by fig|6666666.267997.peg.2494 or fig|6666666.267997.peg.3234.
- H2O + Phosphatidylglycerol ditetradec-7-enoyl => H+ + tetradecenoate + 1-Acyl-sn-glycero-3-phosphoglycerol tetradec-7-enoyl in the cytosol_0. Phospholipase A2 (phosphatidylglycerol, n-C14:1) (periplasm) (EC 3.1.1.4), encoded by fig|6666666.267997.peg.3560.
- H2O + Phosphatidylglycerol ditetradec-7-enoyl => H+ + tetradecenoate + 2-Acyl-sn-glycero-3-phosphoglycerol tetradec-7-enoyl in the cytosol_0. Phospholipase A1 (phosphatidylglycerol, n-C14:1) (periplasm) (EC 3.1.1.32), encoded by fig|6666666.267997.peg.3560.
- H2O + 2-Acyl-sn-glycero-3-phosphoglycerol tetradec-7-enoyl => H+ + Glycerophosphoglycerol + tetradecenoate in the cytosol_0. Lysophospholipase L2 (2-acylglycerophosphoglycerol, n-C14:1) (EC 3.1.1.5), encoded by fig|6666666.267997.peg.3535 or fig|6666666.267997.peg.3567.
- 2 H+ + Glycerol-3-phosphate + Tetradecenoyl-ACP => ACP + 1-tetradec-7-enoyl-sn-glycerol 3-phosphate in the cytosol_0. glycerol-3-phosphate acyltransferase (C14:1) (EC 2.3.1.15), encoded by fig|6666666.267997.peg.4217 or (fig|6666666.267997.peg.204 and fig|6666666.267997.peg.887).
- H2O + 1-tetradec-7-enoyl-sn-glycerol 3-phosphate => 2 H+ + Glycerol-3-phosphate + tetradecenoate in the cytosol_0. Lysophospholipase L1 (2-acylglycerophosphotidate, n-C14:1) (periplasm) (EC 3.1.1.5), encoded by fig|6666666.267997.peg.3535 or fig|6666666.267997.peg.3567.
- H+ + Glycerol-3-phosphate + Palmitoyl-CoA => CoA + 1-hexadecanoyl-sn-glycerol 3-phosphate in the cytosol_0. glycerol 3 phosphate acyl coa acyltransferase 16 0 (EC 2.3.1.15), encoded by fig|6666666.267997.peg.4217 or (fig|6666666.267997.peg.887 and fig|6666666.267997.peg.204).
- H+ + Palmitoyl-ACP + 1-hexadecanoyl-sn-glycerol 3-phosphate => ACP + 1,2-dihexadecanoyl-sn-glycerol 3-phosphate in the cytosol_0. 1-hexadecanoyl-sn-glycerol 3-phosphate O-acyltransferase (n-C16:0) (EC 2.3.1.51), encoded by fig|6666666.267997.peg.228.